beta-Alanine metabolism in Thermotoga maritima MSB8
Subsystem of Thermotoga_maritima_MSB8_SEED_model (Waschina/gapseqEval), a genome-scale metabolic model of Thermotoga maritima MSB8. It holds 4 reactions and 4 genes.
The model file names no subsystems; reactions are grouped by the subsystem or pathway that their identifiers have in BiGG, VMH, KEGG or MetaCyc, so a group may be only a fragment of its pathway.

1. N-Acetyl-beta-alanine amidohydrolase (rxn00658_c0), EC 3.5.1.21
   H2O + N-Acetyl-beta-alanine <=> Acetate + beta-Alanine  (cytosol_0)
   Genes: fig|243274.17.peg.815

2. Pantoate beta alanine ligase AMP forming (rxn01791_c0), EC 6.3.2.1
   ATP + beta-Alanine + Pantoate => PPi + AMP + 2 H+ + PAN  (cytosol_0)
   Genes: fig|243274.17.peg.1079

3. beta alanyl CoA ammonia lyase acryloyl CoA forming (rxn02182_c0), EC 4.3.1.6
   beta-Alanyl-CoA <=> NH3 + Acrylyl-CoA  (cytosol_0)
   Genes: fig|243274.17.peg.1790

4. L aspartate 1 carboxy lyase beta alanine forming (rxn00346_c0), EC 4.1.1.11, 4.1.1.15
   L-Aspartate + H+ => CO2 + beta-Alanine  (cytosol_0)
   Genes: fig|243274.17.peg.940